Valine, leucine, and isoleucine metabolism in Ureaplasma urealyticum serovar 10 str ATCC 33699
Subsystem of AGORA2 Ureaplasma urealyticum serovar 10 str ATCC 33699, a genome-scale metabolic model of Ureaplasma urealyticum serovar 10 str ATCC 33699, version 2.01. It holds 4 reactions.

1. L-leucine:NAD+ oxidoreductase(deaminating) (LLEUDr), EC 1.4.1.9
   H2O + L-leucine + NAD+ <=> 4-methyl-2-oxopentanoate + H+ + NADH + Ammonium  (cytosol)

2. 2-oxoisovalerate dehydrogenase (acylating; 4-methyl-2-oxopentaoate) (OIVD1r), EC 1.2.1.25
   4-methyl-2-oxopentanoate + CoA + NAD+ <=> CO2 + Isovaleryl-CoA + NADH  (cytosol)

3. ile-L[c]:nad[c]+ oxidoreductase(deaminating) (L_ILE3MR), EC 1.4.1.9
   H2O + L-isoleucine + NAD+ <=> 3-methyl-2-oxopentanoate + H+ + NADH + Ammonium  (cytosol)

4. 2-oxoisovalerate dehydrogenase (acylating; 3-methyl-2-oxopentanoate) (OIVD3), EC 1.2.1.25
   3-methyl-2-oxopentanoate + CoA + NAD+ => 2-methylbutanoyl-CoA(4-) + CO2 + NADH  (cytosol)